Taurine and hypotaurine metabolism in Escherichia coli KTE144
Subsystem of AGORA2 Escherichia coli KTE144, a genome-scale metabolic model of Escherichia coli KTE144, version 2.01. It holds 3 reactions and 7 genes.

reaction | equation | compartment | EC | gene rule | PMID
3-Sulfoalanine Carboxy-Lyase | L-cysteate(1-) + H+ => CO2 + Taurine | cytosol | 4.1.1.15, 4.1.1.29 | WP_001600458.1 or WP_000978644.1 | -
L-arginine:taurine amidinotransferase | L-arginine + Taurine <=> Ornithine + Taurocyamine | cytosol | - | A1YY_RS01180 or A1YY_RS19005 or A1YY_RS03360 or A1YY_RS11040 | -
Hypotaurine:NAD+ Oxidoreductase | H2O + Hypotaurine + NAD+ <=> H+ + NADH + Taurine | cytosol | - | WP_000160811.1 | -